Lactobacillus taiwanensis strain 111z (Tjmoutinho/Lactobacillus): Pentose phosphate pathway
Organism: Lactobacillus taiwanensis
15 reactions and 14 genes.
The model file names no subsystems; reactions are grouped by the subsystem or pathway that their identifiers have in BiGG, VMH, KEGG or MetaCyc, so a group may be only a fragment of its pathway.

1. ATP:D-ribose 5-phosphotransferase, EC 2.7.1.15
   ATP + D-Ribose <-> ADP + H+ + ribose-5-phosphate  (cytosol)
   Genes: 508451_._16_._peg_._1187

2. ATP:D-ribose-5-phosphate diphosphotransferase, EC 2.7.6.1
   ATP + ribose-5-phosphate <-> AMP + H+ + PRPP  (cytosol)
   Genes: 508451_._16_._peg_._137 or 508451_._16_._peg_._940

3. D-Ribose 1,5-phosphomutase, EC 5.4.2.2, 5.4.2.7
   Ribose 1-phosphate <-> ribose-5-phosphate  (cytosol)
   Genes: 508451_._16_._peg_._935

4. ATP:2-dehydro-3-deoxy-D-gluconate 6-phosphotransferase, EC 2.7.1.178, 2.7.1.45
   ATP + 2-keto-3-deoxygluconate <-> ADP + H+ + 2-Keto-3-deoxy-6-phosphogluconate  (cytosol)
   Genes: 508451_._16_._peg_._1599

5. ATP:(R)-glycerate 2-phosphotransferase, EC 2.7.1.-, 2.7.1.165, 2.7.1.31
   ATP + Glycerate <-> ADP + H+ + 2-Phospho-D-glycerate  (cytosol)
   Genes: 508451_._16_._peg_._634

6. 2-deoxy-D-ribose-5-phosphate acetaldehyde-lyase (D-glyceraldehyde-3-phosphate-forming), EC 4.1.2.4
   deoxyribose-5-phosphate <-> Acetaldehyde + Glyceraldehyde3-phosphate  (cytosol)
   Genes: 508451_._16_._peg_._1391

7. Sedoheptulose-7-phosphate:D-glyceraldehyde-3-phosphate glycolaldehyde transferase, EC 2.2.1.1
   Glyceraldehyde3-phosphate + Sedoheptulose7-phosphate -> ribose-5-phosphate + D-Xylulose5-phosphate  (cytosol)

8. D-Ribulose-5-phosphate 3-epimerase, EC 5.1.3.1
   D-Ribulose5-phosphate <-> D-Xylulose5-phosphate  (cytosol)
   Genes: 508451_._16_._peg_._605 or 508451_._16_._peg_._733

9. D-Xylulose 5-phosphate D-glyceraldehyde-3-phosphate-lyase (adding phosphate; acetyl-phosphate-forming), EC 4.1.2.22, 4.1.2.9
   Phosphate + D-Xylulose5-phosphate -> H2O + Glyceraldehyde3-phosphate + Acetylphosphate  (cytosol)
   Genes: 508451_._16_._peg_._1195

10. Deoxyribokinase, EC 2.7.1.15
   ADP + H+ + deoxyribose-5-phosphate <-> ATP + Thyminose  (cytosol)
   Genes: 508451_._16_._peg_._1187

11. ATP:D-Gluconate 6-phosphotransferase, EC 2.7.1.12
   ATP + GLCN <-> ADP + H+ + 6-Phospho-D-gluconate  (cytosol)
   Genes: 508451_._16_._peg_._1802 or 508451_._16_._peg_._1802

12. 6-Phospho-D-gluconate:NADP+ 2-oxidoreductase (decarboxylating), EC 1.1.1.351, 1.1.1.44
   NADP + 6-Phospho-D-gluconate -> NADPH + CO2 + D-Ribulose5-phosphate  (cytosol)
   Genes: 508451_._16_._peg_._256

13. D-ribose-5-phosphate aldose-ketose-isomerase, EC 5.3.1.6
   D-Ribulose5-phosphate -> ribose-5-phosphate  (cytosol)

14. beta-D-Glucose-6-phosphate:NADP+ 1-oxoreductase, EC 1.1.1.49
   NADP + beta-D-Glucose 6-phosphate <-> NADPH + H+ + 6-phospho-D-glucono-1-5-lactone  (cytosol)
   Genes: 508451_._16_._peg_._1866

15. 6-Phospho-D-glucono-1,5-lactone lactonohydrolase, EC 3.1.1.31
   H2O + 6-phospho-D-glucono-1-5-lactone -> H+ + 6-Phospho-D-gluconate  (cytosol)
   Genes: 508451_._16_._peg_._1309